# Phenylalanine, tyrosine and tryptophan biosynthesis - Cyanobacterium endosymbiont of Epithemia turgida
KEGG pathway ceo00400
Organism: Cyanobacterium endosymbiont of Epithemia turgida (Prokaryotes > Bacteria > Cyanobacteriota > unclassified Cyanobacteria)
The steps and any description are KEGG's general ones. This genome's genes are matched to them by orthology.
Class: Metabolism > Amino acid metabolism

## Tryptophan biosynthesis, chorismate => tryptophan (module M00023, complete in this genome)
Step 1: Chorismate => Anthranilate. Chorismate + Ammonia <=> Anthranilate + Pyruvate + H2O (R00985, EC 4.1.3.27). Catalysed by anthranilate synthase component I: trpE (ETSB_1521); anthranilate synthase component II: trpG (ETSB_1804). Alternatively: Chorismate + L-Glutamine <=> Anthranilate + Pyruvate + L-Glutamate (R00986, EC 4.1.3.27). Catalysed by anthranilate synthase component I: trpE; anthranilate synthase component II: trpG.
Step 2: Anthranilate <=> N-(5-Phospho-D-ribosyl)anthranilate. N-(5-Phospho-D-ribosyl)anthranilate + Diphosphate <=> Anthranilate + 5-Phospho-alpha-D-ribose 1-diphosphate (R01073, EC 2.4.2.18). Catalysed by anthranilate phosphoribosyltransferase: trpD (ETSB_0888).
Step 3: N-(5-Phospho-D-ribosyl)anthranilate <=> 1-(2-Carboxyphenylamino)-1-deoxy-D-ribulose 5-phosphate (R03509, EC 5.3.1.24). Catalysed by phosphoribosylanthranilate isomerase: trpF (ETSB_0772).
Step 4: 1-(2-Carboxyphenylamino)-1-deoxy-D-ribulose 5-phosphate <=> Indoleglycerol phosphate. 1-(2-Carboxyphenylamino)-1-deoxy-D-ribulose 5-phosphate <=> Indoleglycerol phosphate + CO2 + H2O (R03508, EC 4.1.1.48). Catalysed by indole-3-glycerol phosphate synthase: trpC (ETSB_1098).
Step 5: Indoleglycerol phosphate <=> L-Tryptophan. L-Serine + Indoleglycerol phosphate <=> L-Tryptophan + D-Glyceraldehyde 3-phosphate + H2O (R02722, EC 4.2.1.20). Catalysed by tryptophan synthase alpha chain: trpA (ETSB_1112); tryptophan synthase beta chain: trpB (ETSB_1088).

## Shikimate pathway, phosphoenolpyruvate + erythrose-4P => chorismate (module M00022, partly present)
Step 1: Phosphoenolpyruvate + D-Erythrose 4-phosphate => 2-Dehydro-3-deoxy-D-arabino-heptonate 7-phosphate. Phosphoenolpyruvate + D-Erythrose 4-phosphate + H2O <=> 2-Dehydro-3-deoxy-D-arabino-heptonate 7-phosphate + Orthophosphate (R01826, EC 2.5.1.54). Catalysed by 3-deoxy-7-phosphoheptulonate synthase: ccmA (ETSB_1350).
Step 2: 2-Dehydro-3-deoxy-D-arabino-heptonate 7-phosphate => 3-Dehydroquinate. 2-Dehydro-3-deoxy-D-arabino-heptonate 7-phosphate <=> 3-Dehydroquinate + Orthophosphate (R03083, EC 4.2.3.4). Catalysed by 3-dehydroquinate synthase: aroB (ETSB_1005).
Step 3: 3-Dehydroquinate <=> 3-Dehydroshikimate. 3-Dehydroquinate <=> 3-Dehydroshikimate + H2O (R03084, EC 4.2.1.10). Catalysed by 3-dehydroquinate dehydratase II: aroQ (ETSB_0586).
Step 4: 3-Dehydroshikimate <=> Shikimate. Reaction R02413. No gene is listed for this step.
Step 5: Shikimate => Shikimate 3-phosphate. ATP + Shikimate <=> ADP + Shikimate 3-phosphate (R02412, EC 2.7.1.71). Catalysed by shikimate kinase: ETSB_1117.
Step 6: Shikimate 3-phosphate <=> 5-O-(1-Carboxyvinyl)-3-phosphoshikimate. Phosphoenolpyruvate + Shikimate 3-phosphate <=> Orthophosphate + 5-O-(1-Carboxyvinyl)-3-phosphoshikimate (R03460, EC 2.5.1.19). Catalysed by 3-phosphoshikimate 1-carboxyvinyltransferase: aroA (ETSB_1593).
Step 7: 5-O-(1-Carboxyvinyl)-3-phosphoshikimate => Chorismate. 5-O-(1-Carboxyvinyl)-3-phosphoshikimate <=> Chorismate + Orthophosphate (R01714, EC 4.2.3.5). Catalysed by chorismate synthase: aroC (ETSB_0018).

## Phenylalanine biosynthesis, chorismate => phenylpyruvate => phenylalanine (module M00024, partly present)
Step 1: Chorismate <=> Prephenate (R01715, EC 5.4.99.5). Catalysed by chorismate mutase: aroH (ETSB_1222).
Step 2: Prephenate => Phenylpyruvate. Prephenate <=> Phenylpyruvate + H2O + CO2 (R01373, EC 4.2.1.51). Catalysed by prephenate dehydratase: pheA (ETSB_0947).
Step 3: Phenylpyruvate <=> L-Phenylalanine. L-Phenylalanine + 2-Oxoglutarate <=> Phenylpyruvate + L-Glutamate (R00694, EC 2.6.1.1, 2.6.1.9). Catalysed by aspartate aminotransferase: aspC (ETSB_0767); histidinol-phosphate aminotransferase: hisC (ETSB_0493).

## Further reactions
  3-(4-Hydroxyphenyl)pyruvate <=> L-Tyrosine. L-Tyrosine + 2-Oxoglutarate <=> 3-(4-Hydroxyphenyl)pyruvate + L-Glutamate (R00734, EC 2.6.1.1, 2.6.1.9). Catalysed by aspartate aminotransferase: aspC; histidinol-phosphate aminotransferase: hisC.
  L-Arogenate => L-Tyrosine. L-Arogenate + NADP+ <=> L-Tyrosine + CO2 + NADPH + H+ (R00733, EC 1.3.1.78). Catalysed by arogenate dehydrogenase (NADP+): tyrA (ETSB_0416).
  L-Arogenate => L-Phenylalanine. L-Arogenate <=> L-Phenylalanine + H2O + CO2 (R00691, EC 4.2.1.51). Catalysed by prephenate dehydratase: pheA.
  Indoleglycerol phosphate <=> Indole. Indoleglycerol phosphate <=> Indole + D-Glyceraldehyde 3-phosphate (R02340, EC 4.2.1.20). Catalysed by tryptophan synthase alpha chain: trpA; tryptophan synthase beta chain: trpB.
  Indole => L-Tryptophan. L-Serine + Indole <=> L-Tryptophan + H2O (R00674, EC 4.2.1.20). Catalysed by tryptophan synthase alpha chain: trpA; tryptophan synthase beta chain: trpB.

## Modules complete in this genome
  Tryptophan biosynthesis, chorismate => tryptophan (M00023)
